Pathway: Biosynthesis of secondary metabolites - Acidovorax carolinensis NA2 (part 1 of 2)
KEGG pathway acid01110
Organism: Acidovorax carolinensis NA2 (Prokaryotes > Bacteria > Betaproteobacteria > Acidovorax)
The steps and any description are KEGG's general ones. This genome's genes are matched to them by orthology.
Class: Pathway map

## Valine/isoleucine biosynthesis, pyruvate => valine / 2-oxobutanoate => isoleucine (module M00019, complete in this genome)
1) Pyruvate <=> (S)-2-Acetolactate. (S)-2-Acetolactate + CO2 <=> 2 Pyruvate (R00226, EC 2.2.1.6). Catalysed by acetolactate synthase I/II/III large subunit: CBP33_04245, CBP33_12085, CBP33_16705; acetolactate synthase I/III small subunit: CBP33_12080.
2) (S)-2-Acetolactate <=> 3-Hydroxy-3-methyl-2-oxobutanoic acid (R05071, EC 1.1.1.86). Catalysed by ketol-acid reductoisomerase: CBP33_12075.
3) 3-Hydroxy-3-methyl-2-oxobutanoic acid <=> (R)-2,3-Dihydroxy-3-methylbutanoate. (R)-2,3-Dihydroxy-3-methylbutanoate + NADP+ <=> 3-Hydroxy-3-methyl-2-oxobutanoic acid + NADPH + H+ (R04440, EC 1.1.1.86). Catalysed by ketol-acid reductoisomerase: CBP33_12075.
  Alternative to steps 2-3: (S)-2-Acetolactate => (R)-2,3-Dihydroxy-3-methylbutanoate. (R)-2,3-Dihydroxy-3-methylbutanoate + NADP+ <=> (S)-2-Acetolactate + NADPH + H+ (R04439, EC 1.1.1.86). Catalysed by ketol-acid reductoisomerase: CBP33_12075.
4) (R)-2,3-Dihydroxy-3-methylbutanoate <=> 3-Methyl-2-oxobutanoic acid. (R)-2,3-Dihydroxy-3-methylbutanoate <=> 3-Methyl-2-oxobutanoic acid + H2O (R04441, EC 4.2.1.9). Catalysed by dihydroxy-acid dehydratase: CBP33_07555, CBP33_07560.
5) 3-Methyl-2-oxobutanoic acid <=> L-Valine. L-Valine + 2-Oxoglutarate <=> 3-Methyl-2-oxobutanoic acid + L-Glutamate (R01214, EC 2.6.1.42). Catalysed by branched-chain amino acid aminotransferase: CBP33_00950.
6) New starting compound: 2-Oxobutanoate <=> (S)-2-Aceto-2-hydroxybutanoate. Pyruvate + 2-Oxobutanoate <=> (S)-2-Aceto-2-hydroxybutanoate + CO2 (R08648, EC 2.2.1.6). Catalysed by acetolactate synthase I/II/III large subunit: CBP33_04245, CBP33_12085, CBP33_16705; acetolactate synthase I/III small subunit: CBP33_12080.
7) (S)-2-Aceto-2-hydroxybutanoate <=> (R)-3-Hydroxy-3-methyl-2-oxopentanoate (R05069, EC 1.1.1.86). Catalysed by ketol-acid reductoisomerase: CBP33_12075.
8) (R)-3-Hydroxy-3-methyl-2-oxopentanoate <=> (R)-2,3-Dihydroxy-3-methylpentanoate. (R)-2,3-Dihydroxy-3-methylpentanoate + NADP+ <=> (R)-3-Hydroxy-3-methyl-2-oxopentanoate + NADPH + H+ (R05068, EC 1.1.1.86). Catalysed by ketol-acid reductoisomerase: CBP33_12075.
9) (R)-2,3-Dihydroxy-3-methylpentanoate <=> (S)-3-Methyl-2-oxopentanoic acid. (R)-2,3-Dihydroxy-3-methylpentanoate <=> (S)-3-Methyl-2-oxopentanoic acid + H2O (R05070, EC 4.2.1.9). Catalysed by dihydroxy-acid dehydratase: CBP33_07555, CBP33_07560.
10) (S)-3-Methyl-2-oxopentanoic acid <=> L-Isoleucine. L-Isoleucine + 2-Oxoglutarate <=> (S)-3-Methyl-2-oxopentanoic acid + L-Glutamate (R02199, EC 2.6.1.42). Catalysed by branched-chain amino acid aminotransferase: CBP33_00950.

## Histidine biosynthesis, PRPP => histidine (module M00026, complete in this genome)
1) 5-Phospho-alpha-D-ribose 1-diphosphate <=> 1-(5-Phospho-D-ribosyl)-ATP. 1-(5-Phospho-D-ribosyl)-ATP + Diphosphate <=> ATP + 5-Phospho-alpha-D-ribose 1-diphosphate (R01071, EC 2.4.2.17). Catalysed by ATP phosphoribosyltransferase: CBP33_15250; ATP phosphoribosyltransferase regulatory subunit: CBP33_12775.
2) 1-(5-Phospho-D-ribosyl)-ATP <=> Phosphoribosyl-AMP. 1-(5-Phospho-D-ribosyl)-ATP + H2O <=> Phosphoribosyl-AMP + Diphosphate (R04035, EC 3.6.1.31). Catalysed by phosphoribosyl-ATP pyrophosphohydrolase: CBP33_15180.
3) Phosphoribosyl-AMP <=> 5-(5-Phospho-D-ribosylaminoformimino)-1-(5-phosphoribosyl)-imidazole-4-carboxamide. Phosphoribosyl-AMP + H2O <=> 5-(5-Phospho-D-ribosylaminoformimino)-1-(5-phosphoribosyl)-imidazole-4-carboxamide (R04037, EC 3.5.4.19). Catalysed by phosphoribosyl-AMP cyclohydrolase: hisI (CBP33_15185).
4) 5-(5-Phospho-D-ribosylaminoformimino)-1-(5-phosphoribosyl)-imidazole-4-carboxamide <=> N-(5'-Phospho-D-1'-ribulosylformimino)-5-amino-1-(5''-phospho-D-ribosyl)-4-imidazolecarboxamide (R04640, EC 5.3.1.16). Catalysed by phosphoribosylformimino-5-aminoimidazole carboxamide ribotide isomerase: CBP33_15225.
5) N-(5'-Phospho-D-1'-ribulosylformimino)-5-amino-1-(5''-phospho-D-ribosyl)-4-imidazolecarboxamide <=> D-erythro-1-(Imidazol-4-yl)glycerol 3-phosphate. N-(5'-Phospho-D-1'-ribulosylformimino)-5-amino-1-(5''-phospho-D-ribosyl)-4-imidazolecarboxamide + L-Glutamine <=> D-erythro-1-(Imidazol-4-yl)glycerol 3-phosphate + 1-(5'-Phosphoribosyl)-5-amino-4-imidazolecarboxamide + L-Glutamate (R04558, EC 4.3.2.10). Catalysed by imidazole glycerol-phosphate synthase subunit HisF: CBP33_15190; imidazole glycerol-phosphate synthase subunit HisH: CBP33_15230.
6) D-erythro-1-(Imidazol-4-yl)glycerol 3-phosphate <=> 3-(Imidazol-4-yl)-2-oxopropyl phosphate. D-erythro-1-(Imidazol-4-yl)glycerol 3-phosphate <=> 3-(Imidazol-4-yl)-2-oxopropyl phosphate + H2O (R03457, EC 4.2.1.19). Catalysed by imidazoleglycerol-phosphate dehydratase: CBP33_15235.
7) 3-(Imidazol-4-yl)-2-oxopropyl phosphate <=> L-Histidinol phosphate. L-Histidinol phosphate + 2-Oxoglutarate <=> 3-(Imidazol-4-yl)-2-oxopropyl phosphate + L-Glutamate (R03243, EC 2.6.1.9). Catalysed by histidinol-phosphate aminotransferase: CBP33_07750, CBP33_15240.
8) L-Histidinol phosphate <=> L-Histidinol. L-Histidinol phosphate + H2O <=> L-Histidinol + Orthophosphate (R03013, EC 3.1.3.15). Catalysed by histidinol-phosphatase: CBP33_04890.
9) L-Histidinol <=> L-Histidinal. L-Histidinol + NAD+ <=> L-Histidinal + NADH + H+ (R03012, EC 1.1.1.23). Catalysed by histidinol dehydrogenase: CBP33_15245.
10) L-Histidinal <=> L-Histidine. L-Histidinal + H2O + NAD+ <=> L-Histidine + NADH + H+ (R01163, EC 1.1.1.23). Catalysed by histidinol dehydrogenase: CBP33_15245.

## Heme biosynthesis, plants and bacteria, glutamate => heme (module M00121, complete in this genome)
1) L-Glutamate <=> L-Glutamyl-tRNA(Glu). tRNA(Glu) + L-Glutamate + ATP <=> L-Glutamyl-tRNA(Glu) + Diphosphate + AMP (R05578, EC 6.1.1.17). Catalysed by glutamyl-tRNA synthetase: CBP33_11810.
2) L-Glutamyl-tRNA(Glu) <=> (S)-4-Amino-5-oxopentanoate. L-Glutamyl-tRNA(Glu) + NADPH + H+ <=> (S)-4-Amino-5-oxopentanoate + tRNA(Glu) + NADP+ (R04109, EC 1.2.1.70). Catalysed by glutamyl-tRNA reductase: CBP33_14950.
3) (S)-4-Amino-5-oxopentanoate <=> 5-Aminolevulinate. 5-Aminolevulinate <=> (S)-4-Amino-5-oxopentanoate (R02272, EC 5.4.3.8). Catalysed by glutamate-1-semialdehyde 2,1-aminomutase: CBP33_03715.
4) 5-Aminolevulinate <=> Porphobilinogen. 2 5-Aminolevulinate <=> Porphobilinogen + 2 H2O (R00036, EC 4.2.1.24). Catalysed by porphobilinogen synthase: CBP33_01295.
5) Porphobilinogen <=> Hydroxymethylbilane. 4 Porphobilinogen + H2O <=> Hydroxymethylbilane + 4 Ammonia (R00084, EC 2.5.1.61). Catalysed by hydroxymethylbilane synthase: CBP33_05670.
6) Hydroxymethylbilane <=> Uroporphyrinogen III. Hydroxymethylbilane <=> Uroporphyrinogen III + H2O (R03165, EC 4.2.1.75). Catalysed by uroporphyrinogen-III synthase: CBP33_05665.
7) Uroporphyrinogen III <=> Coproporphyrinogen III. Uroporphyrinogen III <=> Coproporphyrinogen III + 4 CO2 (R03197, EC 4.1.1.37). Catalysed by uroporphyrinogen decarboxylase: CBP33_16430.
8) Coproporphyrinogen III <=> Protoporphyrinogen IX. Coproporphyrinogen III + Oxygen <=> Protoporphyrinogen IX + 2 CO2 + 2 H2O (R03220, EC 1.3.3.3). Catalysed by coproporphyrinogen III oxidase: CBP33_09290. Alternatively: Coproporphyrinogen III + 2 S-Adenosyl-L-methionine <=> Protoporphyrinogen IX + 2 CO2 + 2 L-Methionine + 2 5'-Deoxyadenosine (R06895, EC 1.3.98.3). Catalysed by oxygen-independent coproporphyrinogen III oxidase: CBP33_07655.
9) Protoporphyrinogen IX => Protoporphyrin. Protoporphyrinogen IX + 3 Acceptor <=> Protoporphyrin + 3 Reduced acceptor (R12605, EC 1.3.99.-). Catalysed by protoporphyrinogen IX oxidase: CBP33_01300.
10) Protoporphyrin <=> Heme. Protoporphyrin + Fe2+ <=> Heme + 2 H+ (R00310, EC 4.98.1.1). Catalysed by protoporphyrin/coproporphyrin ferrochelatase: CBP33_06795.

## Riboflavin biosynthesis, plants and bacteria, GTP => riboflavin/FMN/FAD (module M00125, complete in this genome)
1) GTP <=> 2,5-Diamino-6-(5-phospho-D-ribosylamino)pyrimidin-4(3H)-one. GTP + 4 H2O <=> Formate + 2,5-Diamino-6-(5-phospho-D-ribosylamino)pyrimidin-4(3H)-one + 2 Orthophosphate (R00425, EC 3.5.4.25). Catalysed by 3,4-dihydroxy 2-butanone 4-phosphate synthase / GTP cyclohydrolase II: CBP33_06380.
2) 2,5-Diamino-6-(5-phospho-D-ribosylamino)pyrimidin-4(3H)-one <=> 5-Amino-6-(5'-phosphoribosylamino)uracil. 2,5-Diamino-6-(5-phospho-D-ribosylamino)pyrimidin-4(3H)-one + H2O <=> 5-Amino-6-(5'-phosphoribosylamino)uracil + Ammonia (R03459, EC 3.5.4.26). Catalysed by diaminohydroxyphosphoribosylaminopyrimidine deaminase / 5-amino-6-(5-phosphoribosylamino)uracil reductase: CBP33_13465.
3) 5-Amino-6-(5'-phosphoribosylamino)uracil <=> 5-Amino-6-(5'-phospho-D-ribitylamino)uracil. 5-Amino-6-(5'-phospho-D-ribitylamino)uracil + NADP+ <=> 5-Amino-6-(5'-phosphoribosylamino)uracil + NADPH + H+ (R03458, EC 1.1.1.193). Catalysed by diaminohydroxyphosphoribosylaminopyrimidine deaminase / 5-amino-6-(5-phosphoribosylamino)uracil reductase: CBP33_13465.
4) 5-Amino-6-(5'-phospho-D-ribitylamino)uracil <=> 5-Amino-6-(1-D-ribitylamino)uracil. 5-Amino-6-(5'-phospho-D-ribitylamino)uracil + H2O <=> 5-Amino-6-(1-D-ribitylamino)uracil + Orthophosphate (R07280, EC 3.1.3.104). Catalysed by FMN hydrolase / 5-amino-6-(5-phospho-D-ribitylamino)uracil phosphatase: CBP33_06810.
5) New starting compound: D-Ribulose 5-phosphate <=> L-3,4-Dihydroxybutan-2-one 4-phosphate. D-Ribulose 5-phosphate <=> L-3,4-Dihydroxybutan-2-one 4-phosphate + Formate (R07281, EC 4.1.99.12). Catalysed by 3,4-dihydroxy 2-butanone 4-phosphate synthase / GTP cyclohydrolase II: CBP33_06380.
6) 5-Amino-6-(1-D-ribitylamino)uracil + L-3,4-Dihydroxybutan-2-one 4-phosphate <=> 6,7-Dimethyl-8-(D-ribityl)lumazine. 5-Amino-6-(1-D-ribitylamino)uracil + L-3,4-Dihydroxybutan-2-one 4-phosphate <=> 6,7-Dimethyl-8-(D-ribityl)lumazine + 2 H2O + Orthophosphate (R04457, EC 2.5.1.78). Catalysed by 6,7-dimethyl-8-ribityllumazine synthase: CBP33_06375.
7) 6,7-Dimethyl-8-(D-ribityl)lumazine <=> Riboflavin. 2 6,7-Dimethyl-8-(D-ribityl)lumazine <=> Riboflavin + 5-Amino-6-(1-D-ribitylamino)uracil (R00066, EC 2.5.1.9). Catalysed by riboflavin synthase: CBP33_18125.
8) Riboflavin <=> FMN. ATP + Riboflavin <=> ADP + FMN (R00549, EC 2.7.1.26). Catalysed by riboflavin kinase / FMN adenylyltransferase: CBP33_14360.
9) FMN <=> FAD. ATP + FMN <=> Diphosphate + FAD (R00161, EC 2.7.7.2). Catalysed by riboflavin kinase / FMN adenylyltransferase: CBP33_14360.

## Shikimate pathway, phosphoenolpyruvate + erythrose-4P => chorismate (module M00022, complete in this genome)
1) Phosphoenolpyruvate + D-Erythrose 4-phosphate <=> 2-Dehydro-3-deoxy-D-arabino-heptonate 7-phosphate. Phosphoenolpyruvate + D-Erythrose 4-phosphate + H2O <=> 2-Dehydro-3-deoxy-D-arabino-heptonate 7-phosphate + Orthophosphate (R01826, EC 2.5.1.54). Catalysed by 3-deoxy-7-phosphoheptulonate synthase: CBP33_00075, CBP33_03515.
2) 2-Dehydro-3-deoxy-D-arabino-heptonate 7-phosphate <=> 3-Dehydroquinate. 2-Dehydro-3-deoxy-D-arabino-heptonate 7-phosphate <=> 3-Dehydroquinate + Orthophosphate (R03083, EC 4.2.3.4). Catalysed by 3-dehydroquinate synthase: CBP33_15350.
3) 3-Dehydroquinate <=> 3-Dehydroshikimate. 3-Dehydroquinate <=> 3-Dehydroshikimate + H2O (R03084, EC 4.2.1.10). Catalysed by 3-dehydroquinate dehydratase II: CBP33_06565.
4) 3-Dehydroshikimate <=> Shikimate. Shikimate + NADP+ <=> 3-Dehydroshikimate + NADPH + H+ (R02413, EC 1.1.1.25). Catalysed by shikimate dehydrogenase: CBP33_03450.
5) Shikimate <=> Shikimate 3-phosphate. ATP + Shikimate <=> ADP + Shikimate 3-phosphate (R02412, EC 2.7.1.71). Catalysed by shikimate kinase: CBP33_00755.
6) Shikimate 3-phosphate <=> 5-O-(1-Carboxyvinyl)-3-phosphoshikimate. Phosphoenolpyruvate + Shikimate 3-phosphate <=> Orthophosphate + 5-O-(1-Carboxyvinyl)-3-phosphoshikimate (R03460, EC 2.5.1.19). Catalysed by 3-phosphoshikimate 1-carboxyvinyltransferase: CBP33_08300.
7) 5-O-(1-Carboxyvinyl)-3-phosphoshikimate <=> Chorismate. 5-O-(1-Carboxyvinyl)-3-phosphoshikimate <=> Chorismate + Orthophosphate (R01714, EC 4.2.3.5). Catalysed by chorismate synthase: CBP33_12615.

## Tryptophan biosynthesis, chorismate => tryptophan (module M00023, complete in this genome)
1) Chorismate <=> Anthranilate. Chorismate + Ammonia <=> Anthranilate + Pyruvate + H2O (R00985, EC 4.1.3.27). Catalysed by anthranilate synthase component I: CBP33_17060; anthranilate synthase component II: CBP33_17050. Alternatively: Chorismate + L-Glutamine <=> Anthranilate + Pyruvate + L-Glutamate (R00986, EC 4.1.3.27). Catalysed by anthranilate synthase component I: CBP33_17060; anthranilate synthase component II: CBP33_17050.
2) Anthranilate <=> N-(5-Phospho-D-ribosyl)anthranilate. N-(5-Phospho-D-ribosyl)anthranilate + Diphosphate <=> Anthranilate + 5-Phospho-alpha-D-ribose 1-diphosphate (R01073, EC 2.4.2.18). Catalysed by anthranilate phosphoribosyltransferase: CBP33_17040.
3) N-(5-Phospho-D-ribosyl)anthranilate <=> 1-(2-Carboxyphenylamino)-1-deoxy-D-ribulose 5-phosphate (R03509, EC 5.3.1.24). Catalysed by phosphoribosylanthranilate isomerase: CBP33_13710.
4) 1-(2-Carboxyphenylamino)-1-deoxy-D-ribulose 5-phosphate <=> Indoleglycerol phosphate. 1-(2-Carboxyphenylamino)-1-deoxy-D-ribulose 5-phosphate <=> Indoleglycerol phosphate + CO2 + H2O (R03508, EC 4.1.1.48). Catalysed by indole-3-glycerol phosphate synthase: trpC (CBP33_17035).
5) Indoleglycerol phosphate <=> L-Tryptophan. L-Serine + Indoleglycerol phosphate <=> L-Tryptophan + D-Glyceraldehyde 3-phosphate + H2O (R02722, EC 4.2.1.20). Catalysed by tryptophan synthase alpha chain: CBP33_13720; tryptophan synthase beta chain: CBP33_13715.

## Glyoxylate cycle (module M00012, complete in this genome)
1) Acetyl-CoA + Oxaloacetate <=> Citrate. Citrate + CoA <=> Acetyl-CoA + H2O + Oxaloacetate (R00351, EC 2.3.3.1, 2.3.3.5). Catalysed by citrate synthase: CBP33_06280; 2-methylcitrate synthase: CBP33_18955.
2) Citrate <=> cis-Aconitate. Citrate <=> cis-Aconitate + H2O (R01325, EC 4.2.1.3). Catalysed by aconitate hydratase: acnA (CBP33_04760); aconitate hydratase 2 / 2-methylisocitrate dehydratase: CBP33_06330.
3) cis-Aconitate <=> Isocitrate. Isocitrate <=> cis-Aconitate + H2O (R01900, EC 4.2.1.3). Catalysed by aconitate hydratase: acnA; aconitate hydratase 2 / 2-methylisocitrate dehydratase: CBP33_06330.
4) Isocitrate <=> Glyoxylate. Isocitrate <=> Succinate + Glyoxylate (R00479, EC 4.1.3.1). Catalysed by isocitrate/methylisocitrate lyase: CBP33_11120.
5) Acetyl-CoA + Glyoxylate <=> (S)-Malate. (S)-Malate + CoA <=> Acetyl-CoA + H2O + Glyoxylate (R00472, EC 2.3.3.9). Catalysed by malate synthase: CBP33_17495.
6) (S)-Malate <=> Oxaloacetate. (S)-Malate + NAD+ <=> Oxaloacetate + NADH + H+ (R00342, EC 1.1.1.37). Catalysed by malate dehydrogenase: CBP33_06315.

## Threonine biosynthesis, aspartate => homoserine => threonine (module M00018, complete in this genome)
1) L-Aspartate <=> 4-Phospho-L-aspartate. ATP + L-Aspartate <=> ADP + 4-Phospho-L-aspartate (R00480, EC 2.7.2.4). Catalysed by aspartate kinase: CBP33_06635.
2) 4-Phospho-L-aspartate <=> L-Aspartate 4-semialdehyde. L-Aspartate 4-semialdehyde + Orthophosphate + NADP+ <=> 4-Phospho-L-aspartate + NADPH + H+ (R02291, EC 1.2.1.11). Catalysed by aspartate-semialdehyde dehydrogenase: CBP33_13695.
3) L-Aspartate 4-semialdehyde <=> L-Homoserine. L-Homoserine + NAD+ <=> L-Aspartate 4-semialdehyde + NADH + H+ (R01773, EC 1.1.1.3). Catalysed by homoserine dehydrogenase: CBP33_13590. Alternatively: L-Homoserine + NADP+ <=> L-Aspartate 4-semialdehyde + NADPH + H+ (R01775, EC 1.1.1.3). Catalysed by homoserine dehydrogenase: CBP33_13590.
4) L-Homoserine <=> O-Phospho-L-homoserine. ATP + L-Homoserine <=> ADP + O-Phospho-L-homoserine (R01771, EC 2.7.1.39). Catalysed by homoserine kinase type II: CBP33_14080.
5) O-Phospho-L-homoserine <=> L-Threonine. O-Phospho-L-homoserine + H2O <=> L-Threonine + Orthophosphate (R01466, EC 4.2.3.1). Catalysed by threonine synthase: CBP33_13580.

## Pantothenate biosynthesis, valine/L-aspartate => pantothenate (module M00119, complete in this genome)
1) L-Valine <=> 3-Methyl-2-oxobutanoic acid. Reaction R01214 (CBP33_00950), as in step 5 of module M00019.
2) 3-Methyl-2-oxobutanoic acid <=> 2-Dehydropantoate. 5,10-Methylenetetrahydrofolate + 3-Methyl-2-oxobutanoic acid + H2O <=> Tetrahydrofolate + 2-Dehydropantoate (R01226, EC 2.1.2.11). Catalysed by 3-methyl-2-oxobutanoate hydroxymethyltransferase: CBP33_04145.
3) 2-Dehydropantoate <=> (R)-Pantoate. (R)-Pantoate + NADP+ <=> 2-Dehydropantoate + NADPH + H+ (R02472, EC 1.1.1.169). Catalysed by 2-dehydropantoate 2-reductase: CBP33_06480.
4) New starting compound: L-Aspartate <=> beta-Alanine. L-Aspartate <=> beta-Alanine + CO2 (R00489, EC 4.1.1.11). Catalysed by aspartate 1-decarboxylase: CBP33_04220.
5) (R)-Pantoate + beta-Alanine <=> Pantothenate. ATP + (R)-Pantoate + beta-Alanine <=> AMP + Diphosphate + Pantothenate (R02473, EC 6.3.2.1). Catalysed by pantoate--beta-alanine ligase: CBP33_04140.

## Leucine biosynthesis, 2-oxoisovalerate => 2-oxoisocaproate (module M00432, complete in this genome)
1) 3-Methyl-2-oxobutanoic acid + Acetyl-CoA <=> alpha-Isopropylmalate. alpha-Isopropylmalate + CoA <=> Acetyl-CoA + 3-Methyl-2-oxobutanoic acid + H2O (R01213, EC 2.3.3.13). Catalysed by 2-isopropylmalate synthase: CBP33_12065.
2) alpha-Isopropylmalate <=> (2R,3S)-3-Isopropylmalate. alpha-Isopropylmalate <=> 2-Isopropylmaleate + H2O (R03968, EC 4.2.1.33). Catalysed by 3-isopropylmalate/(R)-2-methylmalate dehydratase large subunit: CBP33_13670, CBP33_16805; 3-isopropylmalate/(R)-2-methylmalate dehydratase small subunit: CBP33_13680, CBP33_16800. Then: (2R,3S)-3-Isopropylmalate <=> 2-Isopropylmaleate + H2O (R04001, EC 4.2.1.33). Catalysed by 3-isopropylmalate/(R)-2-methylmalate dehydratase large subunit: CBP33_13670, CBP33_16805; 3-isopropylmalate/(R)-2-methylmalate dehydratase small subunit: CBP33_13680, CBP33_16800.
3) (2R,3S)-3-Isopropylmalate => 4-Methyl-2-oxopentanoate. (2R,3S)-3-Isopropylmalate + NAD+ <=> (2S)-2-Isopropyl-3-oxosuccinate + NADH + H+ (R04426, EC 1.1.1.85). Catalysed by 3-isopropylmalate dehydrogenase: CBP33_13685. Then: 4-Methyl-2-oxopentanoate + CO2 <=> (2S)-2-Isopropyl-3-oxosuccinate (R01652). Non-enzymatic.

## dTDP-L-Rha biosynthesis, Glc-1P => dTDP-L-Rha (module M00793, complete in this genome)
1) D-Glucose 1-phosphate <=> dTDP-glucose. dTTP + D-Glucose 1-phosphate <=> Diphosphate + dTDP-glucose (R02328, EC 2.7.7.24). Catalysed by glucose-1-phosphate thymidylyltransferase: CBP33_02595.
2) dTDP-glucose <=> dTDP-4-oxo-6-deoxy-D-glucose. dTDP-glucose <=> dTDP-4-oxo-6-deoxy-D-glucose + H2O (R06513, EC 4.2.1.46). Catalysed by dTDP-glucose 4,6-dehydratase: CBP33_02575.
3) dTDP-4-oxo-6-deoxy-D-glucose <=> dTDP-4-dehydro-beta-L-rhamnose (R06514, EC 5.1.3.13). Catalysed by dTDP-4-dehydrorhamnose 3,5-epimerase: CBP33_02600.
4) dTDP-4-dehydro-beta-L-rhamnose <=> dTDP-L-rhamnose. dTDP-L-rhamnose + NADP+ <=> dTDP-4-dehydro-beta-L-rhamnose + NADPH + H+ (R02777, EC 1.1.1.133). Catalysed by dTDP-4-dehydrorhamnose reductase: CBP33_02580.

## Phenylalanine biosynthesis, chorismate => phenylpyruvate => phenylalanine (module M00024, complete in this genome)
1) Chorismate <=> Prephenate (R01715, EC 5.4.99.5). Catalysed by chorismate mutase / prephenate dehydratase: CBP33_08310.
2) Prephenate <=> Phenylpyruvate. Prephenate <=> Phenylpyruvate + H2O + CO2 (R01373, EC 4.2.1.51). Catalysed by chorismate mutase / prephenate dehydratase: CBP33_08310.
3) Phenylpyruvate <=> L-Phenylalanine. L-Phenylalanine + 2-Oxoglutarate <=> Phenylpyruvate + L-Glutamate (R00694, EC 2.6.1.57, 2.6.1.9). Catalysed by histidinol-phosphate aminotransferase: CBP33_07750, CBP33_15240; aromatic-amino-acid transaminase: CBP33_10215.

## Cysteine biosynthesis, serine => cysteine (module M00021, complete in this genome)
1) L-Serine <=> O-Acetyl-L-serine. L-Serine + Acetyl-CoA <=> O-Acetyl-L-serine + CoA (R00586, EC 2.3.1.30). Catalysed by serine O-acetyltransferase: CBP33_05980.
2) O-Acetyl-L-serine + Hydrogen sulfide <=> L-Cysteine. O-Acetyl-L-serine + Hydrogen sulfide <=> L-Cysteine + Acetate (R00897, EC 2.5.1.47). Catalysed by cysteine synthase: CBP33_02905.

## C5 isoprenoid biosynthesis, non-mevalonate pathway (module M00096, partly present)
1) D-Glyceraldehyde 3-phosphate + Pyruvate <=> 1-Deoxy-D-xylulose 5-phosphate. Pyruvate + D-Glyceraldehyde 3-phosphate <=> 1-Deoxy-D-xylulose 5-phosphate + CO2 (R05636, EC 2.2.1.7). Catalysed by 1-deoxy-D-xylulose-5-phosphate synthase: CBP33_05725.
2) 1-Deoxy-D-xylulose 5-phosphate <=> 2-C-Methyl-D-erythritol 4-phosphate. 2-C-Methyl-D-erythritol 4-phosphate + NADP+ <=> 1-Deoxy-D-xylulose 5-phosphate + NADPH + H+ (R05688, EC 1.1.1.267). Catalysed by 1-deoxy-D-xylulose-5-phosphate reductoisomerase: CBP33_12510.
3) 2-C-Methyl-D-erythritol 4-phosphate <=> 4-(Cytidine 5'-diphospho)-2-C-methyl-D-erythritol. 2-C-Methyl-D-erythritol 4-phosphate + CTP <=> 4-(Cytidine 5'-diphospho)-2-C-methyl-D-erythritol + Diphosphate (R05633, EC 2.7.7.60). Catalysed by 2-C-methyl-D-erythritol 4-phosphate cytidylyltransferase: CBP33_07910.
4) 4-(Cytidine 5'-diphospho)-2-C-methyl-D-erythritol <=> 2-Phospho-4-(cytidine 5'-diphospho)-2-C-methyl-D-erythritol. 4-(Cytidine 5'-diphospho)-2-C-methyl-D-erythritol + ATP <=> 2-Phospho-4-(cytidine 5'-diphospho)-2-C-methyl-D-erythritol + ADP (R05634, EC 2.7.1.148). Catalysed by 4-diphosphocytidyl-2-C-methyl-D-erythritol kinase: CBP33_14735.
5) 2-Phospho-4-(cytidine 5'-diphospho)-2-C-methyl-D-erythritol <=> 2-C-Methyl-D-erythritol 2,4-cyclodiphosphate. 2-Phospho-4-(cytidine 5'-diphospho)-2-C-methyl-D-erythritol <=> 2-C-Methyl-D-erythritol 2,4-cyclodiphosphate + CMP (R05637, EC 4.6.1.12). Catalysed by 2-C-methyl-D-erythritol 2,4-cyclodiphosphate synthase: CBP33_07915.
6) 2-C-Methyl-D-erythritol 2,4-cyclodiphosphate <=> 1-Hydroxy-2-methyl-2-butenyl 4-diphosphate. 2-C-Methyl-D-erythritol 2,4-cyclodiphosphate + 2 Reduced ferredoxin <=> 1-Hydroxy-2-methyl-2-butenyl 4-diphosphate + H2O + 2 Oxidized ferredoxin (R08689, EC 1.17.7.1). Catalysed by (E)-4-hydroxy-3-methylbut-2-enyl-diphosphate synthase: CBP33_12825. Alternatively: 1-Hydroxy-2-methyl-2-butenyl 4-diphosphate + H2O + Oxidized flavodoxin <=> 2-C-Methyl-D-erythritol 2,4-cyclodiphosphate + Reduced flavodoxin (R10859, EC 1.17.7.3). Catalysed by (E)-4-hydroxy-3-methylbut-2-enyl-diphosphate synthase: CBP33_12825.
7) 1-Hydroxy-2-methyl-2-butenyl 4-diphosphate <=> Isopentenyl diphosphate. 1-Hydroxy-2-methyl-2-butenyl 4-diphosphate + 2 Reduced ferredoxin + 2 H+ <=> Isopentenyl diphosphate + 2 Oxidized ferredoxin + H2O (R05884, EC 1.17.7.4). Catalysed by 4-hydroxy-3-methylbut-2-en-1-yl diphosphate reductase: CBP33_14470.
8) Isopentenyl diphosphate <=> Dimethylallyl diphosphate. Reaction R01123. No gene is listed for this step.

## Lysine biosynthesis, DAP aminotransferase pathway, aspartate => lysine (module M00527, partly present)
1) L-Aspartate <=> 4-Phospho-L-aspartate. Reaction R00480 (CBP33_06635), as in step 1 of module M00018.
2) 4-Phospho-L-aspartate <=> L-Aspartate 4-semialdehyde. Reaction R02291 (CBP33_13695), as in step 2 of module M00018.
3) L-Aspartate 4-semialdehyde <=> (2S,4S)-4-Hydroxy-2,3,4,5-tetrahydrodipicolinate. L-Aspartate 4-semialdehyde + Pyruvate <=> (2S,4S)-4-Hydroxy-2,3,4,5-tetrahydrodipicolinate + H2O (R10147, EC 4.3.3.7). Catalysed by 4-hydroxy-tetrahydrodipicolinate synthase: CBP33_13075.
4) (2S,4S)-4-Hydroxy-2,3,4,5-tetrahydrodipicolinate <=> 2,3,4,5-Tetrahydrodipicolinate. 2,3,4,5-Tetrahydrodipicolinate + NAD+ + H2O <=> (2S,4S)-4-Hydroxy-2,3,4,5-tetrahydrodipicolinate + NADH + H+ (R04198, EC 1.17.1.8). Catalysed by 4-hydroxy-tetrahydrodipicolinate reductase: CBP33_17625. Alternatively: 2,3,4,5-Tetrahydrodipicolinate + NADP+ + H2O <=> (2S,4S)-4-Hydroxy-2,3,4,5-tetrahydrodipicolinate + NADPH + H+ (R04199, EC 1.17.1.8). Catalysed by 4-hydroxy-tetrahydrodipicolinate reductase: CBP33_17625.
5) 2,3,4,5-Tetrahydrodipicolinate <=> LL-2,6-Diaminoheptanedioate. Reaction R07613. No gene is listed for this step.
6) LL-2,6-Diaminoheptanedioate <=> meso-2,6-Diaminoheptanedioate (R02735, EC 5.1.1.7). Catalysed by diaminopimelate epimerase: CBP33_02935.
7) meso-2,6-Diaminoheptanedioate <=> L-Lysine. meso-2,6-Diaminoheptanedioate <=> L-Lysine + CO2 (R00451, EC 4.1.1.20). Catalysed by diaminopimelate decarboxylase: CBP33_04135, CBP33_17125.

## Ubiquinone biosynthesis, O2-independent, prokaryotes, chorismate (+ polyprenyl-PP) => ubiquinol (module M00989, partly present)
1) Chorismate <=> 4-Hydroxybenzoate. Reaction R01302. No gene is listed for this step.
2) 4-Hydroxybenzoate + all-trans-Polyprenyl diphosphate <=> 4-Hydroxy-3-polyprenylbenzoate. all-trans-Polyprenyl diphosphate + 4-Hydroxybenzoate <=> 4-Hydroxy-3-polyprenylbenzoate + Diphosphate (R05000, EC 2.5.1.39). Catalysed by 4-hydroxybenzoate polyprenyltransferase: CBP33_16990.
3) 4-Hydroxy-3-polyprenylbenzoate <=> 2-Polyprenylphenol. 2-Polyprenylphenol + CO2 <=> 4-Hydroxy-3-polyprenylbenzoate (R04985, EC 4.1.1.98). Catalysed by 4-hydroxy-3-polyprenylbenzoate decarboxylase: CBP33_18465; flavin prenyltransferase: CBP33_18470.
4) 2-Polyprenylphenol <=> 2-Polyprenyl-6-hydroxyphenol. 2-Polyprenylphenol + Prephenate + Acceptor <=> 2-Polyprenyl-6-hydroxyphenol + Phenylpyruvate + CO2 + Reduced acceptor (R13439, EC 1.97.1.15). Catalysed by 2-(all-trans-polyprenyl)phenol 6-hydroxylase (prephenate) UbiU: CBP33_18490; 2-(all-trans-polyprenyl)phenol 6-hydroxylase (prephenate) UbiV: CBP33_18485.
5) 2-Polyprenyl-6-hydroxyphenol <=> 2-Polyprenyl-6-methoxyphenol. 2-Polyprenyl-6-hydroxyphenol + S-Adenosyl-L-methionine <=> 2-Polyprenyl-6-methoxyphenol + S-Adenosyl-L-homocysteine (R08769, EC 2.1.1.222). Catalysed by 2-polyprenyl-6-hydroxyphenyl methylase / 3-demethylubiquinone-9 3-methyltransferase: CBP33_08330.
6) 2-Polyprenyl-6-methoxyphenol <=> 2-Methoxy-6-all-trans-polyprenyl-1,4-benzoquinol. 2-Polyprenyl-6-methoxyphenol + Prephenate + Acceptor <=> 2-Methoxy-6-all-trans-polyprenyl-1,4-benzoquinol + Phenylpyruvate + CO2 + Reduced acceptor (R13440, EC 1.97.1.15). Catalysed by 2-(all-trans-polyprenyl)phenol 6-hydroxylase (prephenate) UbiU: CBP33_18490; 2-(all-trans-polyprenyl)phenol 6-hydroxylase (prephenate) UbiV: CBP33_18485.
7) 2-Methoxy-6-all-trans-polyprenyl-1,4-benzoquinol <=> 5-Methoxy-2-methyl-3-(all-trans-polyprenyl)benzene-1,4-diol. S-Adenosyl-L-methionine + 2-Methoxy-6-all-trans-polyprenyl-1,4-benzoquinol <=> S-Adenosyl-L-homocysteine + 5-Methoxy-2-methyl-3-(all-trans-polyprenyl)benzene-1,4-diol (R09737, EC 2.1.1.201). Catalysed by demethylmenaquinone methyltransferase / 2-methoxy-6-polyprenyl-1,4-benzoquinol methylase: CBP33_14880.
8) 5-Methoxy-2-methyl-3-(all-trans-polyprenyl)benzene-1,4-diol <=> 3-Demethylubiquinol. 5-Methoxy-2-methyl-3-(all-trans-polyprenyl)benzene-1,4-diol + Prephenate + Acceptor <=> 3-Demethylubiquinol + Phenylpyruvate + CO2 + Reduced acceptor (R13441, EC 1.97.1.15). Catalysed by 2-(all-trans-polyprenyl)phenol 6-hydroxylase (prephenate) UbiU: CBP33_18490; 2-(all-trans-polyprenyl)phenol 6-hydroxylase (prephenate) UbiV: CBP33_18485.
9) 3-Demethylubiquinol <=> Ubiquinol. S-Adenosyl-L-methionine + 3-Demethylubiquinol <=> S-Adenosyl-L-homocysteine + Ubiquinol (R12657, EC 2.1.1.64). Catalysed by 2-polyprenyl-6-hydroxyphenyl methylase / 3-demethylubiquinone-9 3-methyltransferase: CBP33_08330.

## Ornithine-ammonia cycle (module M00978, partly present)
1) Ammonia <=> L-Glutamine. ATP + L-Glutamate + Ammonia <=> ADP + Orthophosphate + L-Glutamine (R00253, EC 6.3.1.2). Catalysed by glutamine synthetase: CBP33_12705.
2) L-Glutamine <=> Carbamoyl phosphate. 2 ATP + L-Glutamine + HCO3- + H2O <=> 2 ADP + Orthophosphate + L-Glutamate + Carbamoyl phosphate (R00575, EC 6.3.5.5). Catalysed by carbamoyl-phosphate synthase large subunit: carB (CBP33_12455); carbamoyl-phosphate synthase small subunit: CBP33_12460.
3) Carbamoyl phosphate <=> L-Citrulline. Carbamoyl phosphate + L-Ornithine <=> Orthophosphate + L-Citrulline (R01398, EC 2.1.3.3). Catalysed by ornithine carbamoyltransferase: CBP33_04815.
4) L-Citrulline <=> N-(L-Arginino)succinate. ATP + L-Citrulline + L-Aspartate <=> AMP + Diphosphate + N-(L-Arginino)succinate (R01954, EC 6.3.4.5). Catalysed by argininosuccinate synthase: CBP33_11850.
5) N-(L-Arginino)succinate <=> L-Arginine. N-(L-Arginino)succinate <=> Fumarate + L-Arginine (R01086, EC 4.3.2.1). Catalysed by argininosuccinate lyase: CBP33_14005.
6) L-Arginine <=> CO2 + Ammonia. Reaction R13308. No gene is listed for this step.

## C10-C20 isoprenoid biosynthesis, bacteria (module M00364, partly present)
1) Dimethylallyl diphosphate + Isopentenyl diphosphate <=> Geranyl diphosphate. Dimethylallyl diphosphate + Isopentenyl diphosphate <=> Diphosphate + Geranyl diphosphate (R01658, EC 2.5.1.1). Catalysed by farnesyl diphosphate synthase: CBP33_05720.
2) Geranyl diphosphate + Isopentenyl diphosphate <=> trans,trans-Farnesyl diphosphate. Geranyl diphosphate + Isopentenyl diphosphate <=> Diphosphate + trans,trans-Farnesyl diphosphate (R02003, EC 2.5.1.10). Catalysed by farnesyl diphosphate synthase: CBP33_05720.
3) trans,trans-Farnesyl diphosphate + Isopentenyl diphosphate <=> Geranylgeranyl diphosphate. Reaction R02061. No gene is listed for this step.

## Further reactions
  3-Oxo-OPC8-CoA <=> OPC6-CoA. OPC6-CoA + Acetyl-CoA <=> CoA + 3-Oxo-OPC8-CoA (R07891, EC 2.3.1.16). Catalysed by acetyl-CoA acyltransferase: CBP33_08760, CBP33_00680, CBP33_02720.
  3-Oxo-OPC6-CoA <=> OPC4-CoA. OPC4-CoA + Acetyl-CoA <=> CoA + 3-Oxo-OPC6-CoA (R07895, EC 2.3.1.16). Catalysed by acetyl-CoA acyltransferase: CBP33_08760, CBP33_00680, CBP33_02720.
  3-Oxo-OPC4-CoA <=> (+)-7-Isojasmonic acid CoA. (+)-7-Isojasmonic acid CoA + Acetyl-CoA <=> CoA + 3-Oxo-OPC4-CoA (R07899, EC 2.3.1.16). Catalysed by acetyl-CoA acyltransferase: CBP33_08760, CBP33_00680, CBP33_02720.
  Geranylgeranyl diphosphate <=> Prephytoene diphosphate. 2 Geranylgeranyl diphosphate <=> Diphosphate + Prephytoene diphosphate (R02065, EC 2.5.1.32). Catalysed by 15-cis-phytoene synthase: CBP33_06835.
  Prephytoene diphosphate <=> 15-cis-Phytoene. Prephytoene diphosphate <=> Diphosphate + 15-cis-Phytoene (R04218, EC 2.5.1.32). Catalysed by 15-cis-phytoene synthase: CBP33_06835.
  Acetyl-CoA <=> Acetoacetyl-CoA. 2 Acetyl-CoA <=> CoA + Acetoacetyl-CoA (R00238, EC 2.3.1.16, 2.3.1.9). Catalysed by acetyl-CoA C-acetyltransferase: CBP33_00115, CBP33_00580, CBP33_08760, CBP33_09635, CBP33_10715, CBP33_15840; acetyl-CoA acyltransferase: CBP33_08760, CBP33_00680, CBP33_02720.
  trans-Anhydromevalonate 5-phosphate <=> Isopentenyl phosphate. trans-Anhydromevalonate 5-phosphate <=> Isopentenyl phosphate + CO2 (R12895, EC 4.1.1.126). Catalysed by flavin prenyltransferase: CBP33_18470.
  1,4-Dihydroxy-2-naphthoyl-CoA <=> 1,4-Dihydroxy-2-naphthoate. 1,4-Dihydroxy-2-naphthoyl-CoA + H2O <=> 1,4-Dihydroxy-2-naphthoate + CoA (R07262, EC 3.1.2.28). Catalysed by 1,4-dihydroxy-2-naphthoyl-CoA hydrolase: CBP33_00315.
  2-Phosphoglycolate <=> Glycolate. 2-Phosphoglycolate + H2O <=> Glycolate + Orthophosphate (R01334, EC 3.1.3.18). Catalysed by phosphoglycolate phosphatase: CBP33_13920, CBP33_17070.
  Glycolate + Oxygen <=> Glyoxylate + Hydrogen peroxide (R00475, EC 1.1.3.15). Catalysed by glycolate dehydrogenase FAD-linked subunit: CBP33_01765; glycolate dehydrogenase FAD-binding subunit: CBP33_00855; glycolate dehydrogenase iron-sulfur subunit: CBP33_00865.
  Hydrogen peroxide <=> Oxygen. 2 Hydrogen peroxide <=> Oxygen + 2 H2O (R00009, EC 1.11.1.6). Catalysed by catalase: CBP33_13990.
  Glyoxylate + L-Glutamate <=> 2-Oxoglutarate + Glycine. Glycine + 2-Oxoglutarate <=> Glyoxylate + L-Glutamate (R00372, EC 2.6.1.-). Catalysed by 2-aminoadipate transaminase: CBP33_07810, CBP33_16185.
  Glycine <=> L-Serine. 5,10-Methylenetetrahydrofolate + Glycine + H2O <=> Tetrahydrofolate + L-Serine (R00945, EC 2.1.2.1). Catalysed by glycine hydroxymethyltransferase: glyA (CBP33_12600).
  Hydroxypyruvate <=> D-Glycerate. D-Glycerate + NAD+ <=> Hydroxypyruvate + NADH + H+ (R01388, EC 1.1.1.81). Catalysed by glyoxylate/hydroxypyruvate/2-ketogluconate reductase: CBP33_08215; glyoxylate/hydroxypyruvate reductase: CBP33_15730.
  Hydroxypyruvate <=> D-Glycerate. D-Glycerate + NADP+ <=> Hydroxypyruvate + NADPH + H+ (R01392, EC 1.1.1.79, 1.1.1.81). Catalysed by glyoxylate/hydroxypyruvate/2-ketogluconate reductase: CBP33_08215; glyoxylate/hydroxypyruvate reductase: CBP33_15730.
  Glycine <=> Ammonia. Glycine + Tetrahydrofolate + NAD+ <=> 5,10-Methylenetetrahydrofolate + Ammonia + CO2 + NADH + H+ (R01221, EC 1.4.1.27). Catalysed by glycine cleavage system P protein (glycine dehydrogenase): CBP33_10680; dihydrolipoyl dehydrogenase: CBP33_09145, CBP33_10085, CBP33_10280; glycine cleavage system T protein (aminomethyltransferase): gcvT (CBP33_10670); glycine cleavage system H protein: CBP33_10675.
  Demethylmenaquinol <=> Menaquinol. Demethylmenaquinol + S-Adenosyl-L-methionine <=> Menaquinol + S-Adenosyl-L-homocysteine (R09736, EC 2.1.1.163). Catalysed by demethylmenaquinone methyltransferase / 2-methoxy-6-polyprenyl-1,4-benzoquinol methylase: CBP33_14880.
  5-Methoxy-2-methyl-3-(all-trans-polyprenyl)benzene-1,4-diol <=> 3-Demethylubiquinol. 5-Methoxy-2-methyl-3-(all-trans-polyprenyl)benzene-1,4-diol + Reduced acceptor + Oxygen <=> 3-Demethylubiquinol + Acceptor + H2O (R12067, EC 1.14.99.60). Catalysed by 3-demethoxyubiquinol 3-hydroxylase: CBP33_03160.
  D-Fructose 6-phosphate <=> D-Mannose 6-phosphate. D-Mannose 6-phosphate <=> D-Fructose 6-phosphate (R00772, EC 5.3.1.8). Catalysed by mannose-1-phosphate guanylyltransferase / mannose-6-phosphate isomerase: CBP33_02665, CBP33_17315.
  D-Mannose 6-phosphate <=> D-Mannose 1-phosphate (R01818, EC 5.4.2.8). Catalysed by phosphomannomutase: CBP33_09985.
  D-Mannose 1-phosphate <=> GDP-mannose. GTP + D-Mannose 1-phosphate <=> Diphosphate + GDP-mannose (R00885, EC 2.7.7.13). Catalysed by mannose-1-phosphate guanylyltransferase / mannose-6-phosphate isomerase: CBP33_02665, CBP33_17315.
  Uroporphyrinogen III <=> Precorrin 2. 2 S-Adenosyl-L-methionine + Uroporphyrinogen III <=> 2 S-Adenosyl-L-homocysteine + Precorrin 2 (R03194, EC 2.1.1.107). Catalysed by uroporphyrin-III C-methyltransferase: CBP33_02365, CBP33_06035, CBP33_18835; uroporphyrin-III C-methyltransferase: CBP33_05660.
  Anthraniloyl-CoA <=> 2-Methylquinolin-4-ol. Anthraniloyl-CoA + 2 Malonyl-CoA <=> 2-Methylquinolin-4-ol + 3 CO2 + 3 CoA (R12049, EC 2.3.1.-). Catalysed by acyl carrier protein: CBP33_13865, CBP33_17135.
  Indoleglycerol phosphate <=> Indole. Indoleglycerol phosphate <=> Indole + D-Glyceraldehyde 3-phosphate (R02340, EC 4.2.1.20). Catalysed by tryptophan synthase alpha chain: CBP33_13720; tryptophan synthase beta chain: CBP33_13715.
  L-Methionine <=> S-Adenosyl-L-methionine. Orthophosphate + Diphosphate + S-Adenosyl-L-methionine <=> ATP + L-Methionine + H2O (R00177, EC 2.5.1.6). Catalysed by S-adenosylmethionine synthetase: CBP33_15445.
  Prephenate <=> L-Arogenate. Oxaloacetate + L-Arogenate <=> L-Aspartate + Prephenate (R01731, EC 2.6.1.57). Catalysed by aromatic-amino-acid transaminase: CBP33_10215.
  Siroheme <=> 12,18-Didecarboxysiroheme. Siroheme <=> 12,18-Didecarboxysiroheme + 2 CO2 (R12000, EC 4.1.1.111). Catalysed by siroheme decarboxylase: CBP33_02340, CBP33_02345, CBP33_02350.
  L-Arogenate <=> L-Phenylalanine. L-Arogenate <=> L-Phenylalanine + H2O + CO2 (R00691, EC 4.2.1.51). Catalysed by chorismate mutase / prephenate dehydratase: CBP33_08310.
  L-Glutamate + L-Cysteine => gamma-L-Glutamyl-L-cysteine. ATP + L-Glutamate + L-Cysteine <=> ADP + Orthophosphate + gamma-L-Glutamyl-L-cysteine (R00894, EC 6.3.2.2). Catalysed by glutamate---cysteine ligase: CBP33_06410, CBP33_17570.
  L-Histidine => Hercynine. L-Histidine + 3 S-Adenosyl-L-methionine + H+ <=> Hercynine + 3 S-Adenosyl-L-homocysteine (R01169, EC 2.1.1.44). Catalysed by L-histidine Nalpha-methyltransferase: CBP33_11030.
